Glyoxylate and dicarboxylate metabolism - Corynebacterium ulcerans BR-AD22
KEGG pathway cul00630
Organism: Corynebacterium ulcerans BR-AD22 (Prokaryotes > Bacteria > Actinomycetota > Corynebacterium)
Derived from the reference map by orthology, which does not show that the pathway is active here.
Class: Metabolism > Carbohydrate metabolism

## Propanoyl-CoA metabolism, propanoyl-CoA => succinyl-CoA (module M00741, complete in this genome)
1. Propanoyl-CoA => (S)-Methylmalonyl-CoA. ATP + Propanoyl-CoA + HCO3- <=> ADP + Orthophosphate + (S)-Methylmalonyl-CoA (R01859, EC 6.4.1.3). Catalysed by acetyl-CoA/propionyl-CoA/long-chain acyl-CoA carboxylase, biotin carboxylase, biotin carboxyl carrier protein: accBC (CULC22_00532); propionyl-CoA/long-chain acyl-CoA carboxylase carboxyl transferase subunit: dtsR2 (CULC22_00541), dtsR1 (CULC22_00542); acyl-CoA carboxylase epsilon subunit: accE (CULC22_00540).
2. (S)-Methylmalonyl-CoA => (R)-Methylmalonyl-CoA. (R)-Methylmalonyl-CoA <=> (S)-Methylmalonyl-CoA (R02765, EC 5.1.99.1). Catalysed by methylmalonyl-CoA/ethylmalonyl-CoA epimerase: CULC22_00915.
3. (R)-Methylmalonyl-CoA <=> Succinyl-CoA (R00833, EC 5.4.99.2). Catalysed by methylmalonyl-CoA mutase: CULC22_01139, mutA (CULC22_01140).

## Glyoxylate cycle (module M00012, partly present)
1. Acetyl-CoA + Oxaloacetate <=> Citrate. Citrate + CoA <=> Acetyl-CoA + H2O + Oxaloacetate (R00351, EC 2.3.3.1). Catalysed by citrate synthase: gltA (CULC22_00656).
2. Citrate <=> cis-Aconitate. Citrate <=> cis-Aconitate + H2O (R01325, EC 4.2.1.3). Catalysed by aconitate hydratase: acn (CULC22_01150).
3. cis-Aconitate <=> Isocitrate. Isocitrate <=> cis-Aconitate + H2O (R01900, EC 4.2.1.3). Catalysed by aconitate hydratase: acn.
4. Isocitrate => Glyoxylate. Reaction R00479. No gene is listed for this step.
5. Acetyl-CoA + Glyoxylate => (S)-Malate. Reaction R00472 or R00473 then R10612. No gene is listed for this step.
6. (S)-Malate <=> Oxaloacetate. (S)-Malate + NAD+ <=> Oxaloacetate + NADH + H+ (R00342, EC 1.1.1.37). Catalysed by malate dehydrogenase: mdh (CULC22_01752).

## Further reactions
* (2S)-Ethylmalonyl-CoA <=> (2R)-Ethylmalonyl-CoA (R09979, EC 5.1.99.1). Catalysed by methylmalonyl-CoA/ethylmalonyl-CoA epimerase: CULC22_00915.
* 2-Phosphoglycolate => Glycolate. 2-Phosphoglycolate + H2O <=> Glycolate + Orthophosphate (R01334, EC 3.1.3.18). Catalysed by phosphoglycolate phosphatase: CULC22_01594.
* Hydrogen peroxide => Oxygen. 2 Hydrogen peroxide <=> Oxygen + 2 H2O (R00009, EC 1.11.1.6). Catalysed by catalase: katA (CULC22_00223).
* Glycine => L-Serine. 5,10-Methylenetetrahydrofolate + Glycine + H2O <=> Tetrahydrofolate + L-Serine (R00945, EC 2.1.2.1). Catalysed by glycine hydroxymethyltransferase: glyA (CULC22_00787).
* Glycine => Ammonia. Glycine + Tetrahydrofolate + NAD+ <=> 5,10-Methylenetetrahydrofolate + Ammonia + CO2 + NADH + H+ (R01221, EC 1.4.1.27). Catalysed by glycine cleavage system P protein (glycine dehydrogenase): gcvP (CULC22_01555); dihydrolipoyl dehydrogenase: lpd (CULC22_00287); glycine cleavage system T protein (aminomethyltransferase): gcvT (CULC22_01556); glycine cleavage system H protein: gcvH (CULC22_01557).
* 2-Oxoglutarate + Glyoxylate => 2-Hydroxy-3-oxoadipate. 2-Hydroxy-3-oxoadipate + CO2 <=> 2-Oxoglutarate + Glyoxylate (R00474, EC 2.2.1.5). Catalysed by multifunctional 2-oxoglutarate metabolism enzyme: sucA (CULC22_00859).
* L-Glutamate => L-Glutamine. ATP + L-Glutamate + Ammonia <=> ADP + Orthophosphate + L-Glutamine (R00253, EC 6.3.1.2). Catalysed by glutamine synthetase: glnA2 (CULC22_01568), CULC22_01583.
* D-Glycerate => 2-Phospho-D-glycerate. D-Glycerate + ATP <=> 2-Phospho-D-glycerate + ADP (R08572, EC 2.7.1.165). Catalysed by glycerate 2-kinase: CULC22_01460.

## Compounds on the reference map, across all species
Oxygen; CO2; Ammonia; Pyruvate; Acetyl-CoA; L-Glutamate; 2-Oxoglutarate; Hydrogen peroxide; Acetate; Oxaloacetate; Glycine; Succinate; Glyoxylate; Formate; L-Glutamine; L-Serine; Succinyl-CoA; Propanoyl-CoA; Glycerone phosphate; Butanoyl-CoA; (S)-Malate; Citrate; Glycolate; Hydroxypyruvate; 3-Phospho-D-glycerate; Oxalate; D-Glycerate; Glycolaldehyde; Isocitrate; Oxalyl-CoA; Acetoacetyl-CoA; cis-Aconitate; meso-Tartaric acid; 2-Phospho-D-glycerate; (S)-Methylmalonyl-CoA; Formyl-CoA; Crotonoyl-CoA; Pentanoyl-CoA; (R,R)-Tartaric acid; Dihydroxyfumarate; 2-Phosphoglycolate; 4-Hydroxy-2-oxoglutarate; 2-Hydroxy-3-oxopropanoate; D-Ribulose 1,5-bisphosphate; (R)-Methylmalonyl-CoA; Ethylene glycol; Mesaconate; 3-Ethylmalate; 3-Oxalomalate; 3-Propylmalate; Formyl phosphate; 2-Hydroxy-3-oxoadipate; 2-Hydroxy-3-oxosuccinate; trans-2,3-Epoxysuccinate; (R)-3-Hydroxybutanoyl-CoA; L-threo-3-Methylaspartate; L-Malyl-CoA; L-erythro-3-Methylmalyl-CoA; 2-Methylfumaryl-CoA; N-Formylderivatives; (2S)-Ethylmalonyl-CoA; (2S)-Methylsuccinyl-CoA; (2R)-Ethylmalonyl-CoA; D-Ribulose 1-phosphate

## Modules complete in this genome
* Propanoyl-CoA metabolism, propanoyl-CoA => succinyl-CoA (M00741)
* Glycine cleavage system (M00621)

## Related pathways
* Glycolysis / Gluconeogenesis; Citrate cycle (TCA cycle); Pentose phosphate pathway; Ascorbate and aldarate metabolism; Fatty acid degradation; Purine metabolism; Alanine, aspartate and glutamate metabolism; Glycine, serine and threonine metabolism; Pyruvate metabolism; Carbon fixation by Calvin cycle; Vitamin B6 metabolism; Nitrogen metabolism
